One subsystem of Cecum.out.p_ctg.gfa.seq.fa.len.circular.fa.085 (ParkinsonLab/ChickenGIT_modeling), a genome-scale metabolic model of an organism or community that the file does not name: 4 reactions and 1 gene.

1. Anaerobic Adenosine desoxribonucleotide-triphosphate reductase, EC 1.1.98.6
   H+ + ATP + Formate -> H2O + CO2 + dATP  (cytosol)
   Genes: Cecum_out_p_ctg_gfa_seq_fa_len_circular__614217_611881

2. Anaerobic Cytosine desoxribonucleotide-triphosphate reductase, EC 1.1.98.6
   H+ + Formate + CTP -> H2O + CO2 + dCTP  (cytosol)
   Genes: Cecum_out_p_ctg_gfa_seq_fa_len_circular__614217_611881

3. Anaerobic Guanine desoxribonucleotide-triphosphate reductase, EC 1.1.98.6
   H+ + Formate + GTP -> H2O + CO2 + dGTP  (cytosol)
   Genes: Cecum_out_p_ctg_gfa_seq_fa_len_circular__614217_611881

4. Anaerobic Uridine desoxribonucleotide-triphosphate reductase, EC 1.1.98.6
   H+ + Formate + UTP -> H2O + CO2 + dUTP  (cytosol)
   Genes: Cecum_out_p_ctg_gfa_seq_fa_len_circular__614217_611881

Subsystem: pyrimidine deoxyribonucleotides de novo biosynthesis II